Selenocompound metabolism in Rhodobacter sphaeroides (strain KD131 / KCTC 12085)
Subsystem of Path2Models BMID000000140244, a genome-scale metabolic model of Rhodobacter sphaeroides (strain KD131 / KCTC 12085). It holds 11 reactions and 14 genes.
The model assigns no subsystems; reactions are grouped by the KEGG pathway of their KEGG reaction, so a group may be only a fragment of its pathway. Arrows are two-way because the pipeline did not curate directions.

- 2 H(+) + 3 H2O + 3 NADP(+) + hydrogen selenide <-> 5 H(+) + selenous acid + 3 NADPH in the intracellular. Hydrogen selenide:NADP+ oxidoreductase (EC 1.8.1.2, 1.8.1.9), encoded by RSKD131_2974.
- H(+) + selenous acid + 4 glutathione <-> glutathione disulfide(2-) + 3 H2O + selenodiglutathione(2-) in the intracellular. R09367, no gene assigned.
- H2O + ATP + hydrogen selenide <-> H(+) + selenophosphate + AMP + phosphate in the intracellular. ATP:selenide, water phosphotransferase (EC 2.7.9.3), encoded by RSKD131_3950 or MetaCyc_GH1P_4006_MONOMER.
- H(+) + phosphate + L-selenocysteinyl-tRNA(Sec) <-> selenophosphate + L-seryl-tRNA(Sec) in the intracellular. selenophosphate:L-seryl-tRNASec selenium transferase (EC 2.9.1.1), no gene assigned.
- H(+) + L-alanine zwitterion + an oxidized electron acceptor + hydrogen selenide <-> AH2 + L-selenocysteine zwitterion in the intracellular. L-selenocysteine selenide-lyase (L-alanine-forming) (EC 4.4.1.16), encoded by RSKD131_1767.
- 2 H(+) + selenic acid + ATP <-> 2 H(+) + diphosphate(3-) + adenosine 5'-phosphoselenate in the intracellular. ATP:selenate adenylyltransferase (EC 2.7.7.4), encoded by RSKD131_2973 or MetaCyc_GH1P_3014_MONOMER.
- diphosphate(3-) + AMP + Sem-tRNA(Met) <-> L-selenomethionine + ATP + tRNA(Met) in the intracellular. Selenomethionine:tRNAMet ligase (AMP-forming) (EC 6.1.1.10), encoded by RSKD131_1760.
- 5 H(+) + L-selenomethionine + tetrahydropteroyltri-L-glutamate(4-) <-> 5 H(+) + selenohomocysteine + 5-methyltetrahydropteroyltri-L-glutamate(4-) in the intracellular. 5-methyltetrahydropteroyltri-L-glutamate:L-selenohomocysteine Se-methyltransferase (EC 2.1.1.13, 2.1.1.14), encoded by RSKD131_0435 or RSKD131_1074 or RSKD131_3518 or RSKD131_3519.
- 2 H(+) + NH4(+) + pyruvate + selenohomocysteine <-> 2 H(+) + L-selenocystathionine + H2O in the intracellular. Selenocystathionine L-homocysteine-lyase (deaminating) (EC 4.4.1.8), encoded by RSKD131_2244 or RSKD131_4231 or MetaCyc_GH1P_4300_MONOMER.
- H2O + Se-methyl-L-selenocysteine zwitterion <-> NH4(+) + pyruvate + methylselenol in the intracellular. Se-methyl-L-selenocysteine methaneselenol-lyase (deaminating; pyruvate-forming) (EC 4.4.1.16), encoded by RSKD131_1767.
- 2 H2O + 2 NADP(+) + methylselenol <-> 2 H(+) + Methylselenic acid + 2 NADPH in the intracellular. methaneselenol:NADP+ oxidoreductase (EC 1.8.1.9), encoded by RSKD131_2974.

Genes: RSKD131_2974, RSKD131_3950, MetaCyc_GH1P_4006_MONOMER, RSKD131_1760, RSKD131_1767, RSKD131_2973, MetaCyc_GH1P_3014_MONOMER, RSKD131_2244, RSKD131_4231, MetaCyc_GH1P_4300_MONOMER, RSKD131_0435, RSKD131_1074, RSKD131_3518, RSKD131_3519